A KEGG organism pathway
Organism: Escherichia coli O7:K1 IAI39 (ExPEC) (Prokaryotes > Bacteria > Enterobacteria > Escherichia)
Projected from a reference pathway through KEGG orthologs, so not all of it need apply to this organism.

Reactions
  5-Fluoromuconolactone => 2-Maleylacetate. 5-Fluoromuconolactone + H2O <=> 2-Maleylacetate + Hydrofluoric acid (R08120, EC 3.1.1.45). Catalysed by carboxymethylenebutenolidase: ysgA (ECIAI39_3172).
  4-Fluoromuconolactone => 2-Maleylacetate. 4-Fluoromuconolactone + H2O <=> 2-Maleylacetate + Hydrofluoric acid (R08121, EC 3.1.1.45). Catalysed by carboxymethylenebutenolidase: ysgA.

The pathway described above: Fluorobenzoate degradation - Escherichia coli O7:K1 IAI39 (ExPEC)
KEGG pathway ect00364
Class: Metabolism > Xenobiotics biodegradation and metabolism
